One subsystem of yeast801 (daiki-ida/FastKnock), a genome-scale metabolic model of Saccharomyces cerevisiae S288C: 19 reactions and 12 genes.

- 3-aminopropanal + H2O + NAD → beta-alanine + 2 H+ + NADH in the cytoplasm. aldehyde dehydrogenase (3-aminopropanal, NAD) (EC 1.2.1.3), encoded by ALD3 [YMR169C] or ALD2 [YMR170C]. PMID 12586697.
- acetaldehyde + H2O + NAD → acetate + H+ + NADH in the cytoplasm. acetaldehyde dehydrogenase (EC 1.2.1.3), encoded by ALD2 [YMR170C] or ALD4 [YOR374W] or ALD5 [YER073W]. KEGG R00711.
- 2-oxoadipic acid + L-glutamate ⇌ 2-oxoglutarate + L-2-aminoadipate in the cytoplasm. 2-aminoadipate transaminase (EC 2.6.1.39, 2.6.1.57, 2.6.1.7), encoded by YER152C or ARO8 [YGL202W] or BNA3 [YJL060W]. PMID 10714900, 19342587. KEGG R01939.
- 2-oxoglutarate + L-aspartate ⇌ L-glutamate + oxaloacetate in the cytoplasm. aspartate transaminase (EC 2.6.1.1), encoded by AAT2 [YLR027C]. PMID 1859361. KEGG R00355.
- 3-(imidazol-4-yl)-2-oxopropyl dihydrogen phosphate + L-glutamate → 2-oxoglutarate + L-histidinol phosphate in the cytoplasm. histidinol-phosphate transaminase (EC 2.6.1.9), encoded by HIS5 [YIL116W]. KEGG R03243.
- 2-oxoglutarate + erythro-4-hydroxy-L-glutamic acid → 4-hydroxy-2-oxoglutarate + L-glutamate in the cytoplasm. L-erythro-4-hydroxyglutamate:2-oxoglutarate aminotransferase (EC 2.6.1.1), encoded by AAT2 [YLR027C].
- 2-oxoglutarate + L-phenylalanine ⇌ keto-phenylpyruvate + L-glutamate in the cytoplasm. phenylalanine transaminase (EC 2.6.1.39, 2.6.1.57), encoded by ARO8 [YGL202W]. PMID 9491082, 9491083. KEGG R00694.
- H+ + keto-phenylpyruvate → carbon dioxide + phenylacetaldehyde in the cytoplasm. phenylpyruvate decarboxylase (EC 4.1.1.43), encoded by ARO10 [YDR380W]. PMID 12902239. KEGG R01377.
- H2O + NAD + phenylacetaldehyde → 2 H+ + NADH + phenylacetic acid in the cytoplasm. aldehyde dehydrogenase (phenylacetaldehyde, NAD) (EC 1.2.1.3), encoded by ALD3 [YMR169C] or ALD2 [YMR170C]. PMID 8801420. KEGG R02536.
- L-phenylalanine + pyruvate ⇌ keto-phenylpyruvate + L-alanine in the cytoplasm. phenylalanine transaminase (EC 2.6.1.57, 2.6.1.7), encoded by ARO9 [YHR137W]. PMID 9491082, 9491083. KEGG R00694.
- keto-phenylpyruvate + L-tryptophan → indole-3-pyruvate + L-phenylalanine in the cytoplasm. tryptophan transaminase (EC 2.6.1.57, 2.6.1.7), encoded by ARO9 [YHR137W]. PMID 9491082, 9491083. KEGG R00684.
- 3-(4-hydroxyphenyl)pyruvate + L-alanine ⇌ L-tyrosine + pyruvate in the cytoplasm. tyrosine transaminase (EC 2.6.1.57, 2.6.1.7), encoded by ARO9 [YHR137W]. PMID 9491082, 9491083. KEGG R00734.
- 3-(4-hydroxyphenyl)pyruvate + L-glutamate ⇌ 2-oxoglutarate + L-tyrosine in the cytoplasm. tyrosine transaminase (EC 2.6.1.39, 2.6.1.57), encoded by ARO8 [YGL202W]. PMID 9491082, 9491083. KEGG R00734.
- 2-oxoglutarate + L-tryptophan → indole-3-pyruvate + L-glutamate in the cytoplasm. tryptophan transaminase (EC 2.6.1.39, 2.6.1.57), encoded by ARO8 [YGL202W]. PMID 9491082, 9491083. KEGG R00684.
- L-glutamate + oxaloacetate → 2-oxoglutarate + L-aspartate in the mitochondrion. aspartate transaminase (EC 2.6.1.1), encoded by AAT1 [YKL106W]. PMID 1482685. KEGG R00355.
- 2-oxoglutarate + erythro-4-hydroxy-L-glutamic acid → 4-hydroxy-2-oxoglutarate + L-glutamate in the mitochondrion. L-erythro-4-hydroxyglutamate:2-oxoglutarate aminotransferase (EC 2.6.1.1), encoded by AAT1 [YKL106W].
- 2-oxoglutarate + L-aspartate ⇌ L-glutamate + oxaloacetate in the peroxisome. aspartate transaminase (EC 2.6.1.1), encoded by AAT2 [YLR027C]. PMID 9288922. KEGG R00355.
- 3-(4-hydroxyphenyl)pyruvate + L-glutamate → 2-oxoglutarate + L-tyrosine in the peroxisome. tyrosine transaminase (EC 2.6.1.1), encoded by AAT2 [YLR027C]. KEGG R00734.
- 2-oxoglutarate + erythro-4-hydroxy-L-glutamic acid → 4-hydroxy-2-oxoglutarate + L-glutamate in the peroxisome. L-erythro-4-hydroxyglutamate:2-oxoglutarate aminotransferase (EC 2.6.1.1), encoded by AAT2 [YLR027C].

Genes: YER152C, ARO8, BNA3, ALD3, ALD2, AAT2, AAT1, HIS5, ARO10, ALD4, ALD5, ARO9

Subsystem: Phenylalanine metabolism